Pathway: Bacterial chemotaxis - Diaphorobacter sp. MNS-0
KEGG pathway dim02030
Organism: Diaphorobacter sp. MNS-0 (Prokaryotes > Bacteria > Betaproteobacteria > Diaphorobacter)
Genes are placed on KEGG's reference pathway by orthology. The organism may not use every step.
Only part of this genome's gene assignments is listed here.
Class: Cellular Processes > Cell motility

Chemotaxis is the process by which cells sense chemical gradients in their environment and then move towards more favorable conditions. In chemotaxis, events at the receptors control autophosphorylation of the CheA histidine kinase, and the phosphohistidine is the substrate for the response regulator CheY, which catalyzes the transfer of the phosphoryl group to a conserved aspartate. The resulting CheY-P can interact with the switch mechanism in the motor. This interaction causes a change in behavior, such as in direction or speed of rotation of flagella.

[Interactions and regulation (reference wiring, genes placed by orthology)]
  cheD activates K2L43_12915 [mcp].
  The complex of fliN + fliM + fliG acts indirectly on the complex of motA + motB.

[Genes]
  fliG (K2L43_16695): flagellar motor switch protein FliG [K02410]
  fliM (K2L43_16665): flagellar motor switch protein FliM [K02416]
  fliN (K2L43_16660): flagellar motor switch protein FliN [K02417]
  motA (K2L43_16765): chemotaxis protein MotA [K02556]
  motB (K2L43_16770): chemotaxis protein MotB [K02557]
  K2L43_12915: MCP four helix bundle domain-containing protein [K03406]
  cheD (K2L43_16600): chemotaxis protein CheD [K03411; EC 3.5.1.44]
  K2L43_16780: protein phosphatase CheZ [K03414]
